GCA_002925905.1 (dienerlab/2026_strain_course): 5-aminoimidazole ribonucleotide biosynthesis II
Organism: an organism or community that the file does not name
5 reactions and 4 genes.

reaction | equation | compartment | EC | gene rule | PMID
5-phosphoribosylamine:diphosphate phospho-alpha-D-ribosyltransferase (glutamate-amidating) | H2O + L-Glutamine + PRPP -> PPi + H+ + L-Glutamate + 5-Phosphoribosylamine | cytosol | 2.4.2.14 | PRDB01000009_1_57 | -
5-Phospho-D-ribosylamine:glycine ligase (ADP-forming) | ATP + Glycine + 5-Phosphoribosylamine -> Phosphate + H+ + ADP + GAR | cytosol | 6.3.4.13 | PRDB01000001_1_492 | -
glycinamide ribonucleotide transformylase | ATP + Formate + GAR -> Phosphate + H+ + ADP + N-Formyl-GAR | cytosol | 6.3.1.21 | PRDB01000002_1_392 | -
5'-Phosphoribosylformylglycinamide:L-glutamine amido-ligase (ADP-forming) | H2O + ATP + L-Glutamine + N-Formyl-GAR -> Phosphate + H+ + ADP + L-Glutamate + 5'-Phosphoribosylformylglycinamidine | cytosol | 6.3.5.3 | - | -
2-(Formamido)-N1-(5-phosphoribosyl)acetamidine cyclo-ligase (ADP-forming) | ATP + 5'-Phosphoribosylformylglycinamidine -> Phosphate + H+ + ADP + AIR | cytosol | 6.3.3.1 | PRDB01000014_1_119 | -

Genes: PRDB01000009_1_57, PRDB01000001_1_492, PRDB01000014_1_119, PRDB01000002_1_392